methylaspartate cycle in an organism or community that the file does not name
Subsystem of CC (cumbof/muODE), a genome-scale metabolic model of an organism or community that the file does not name. It holds 28 reactions and 7 genes.

reaction | equation | compartment | EC | gene rule | PMID
rxn00182_c0: L-Glutamate:NAD+ oxidoreductase (deaminating) | H2O + NAD + L-Glutamate <-> H+ + NADH + 2-Oxoglutarate + NH3 | cytosol | 1.4.1.3 | CP102277_1_2050 | -
rxn00256_c0: acetyl-CoA:oxaloacetate C-acetyltransferase (thioester-hydrolysing) | H2O + Acetyl-CoA + Oxaloacetate -> H+ + CoA + Citrate | cytosol | 2.3.3.3, 2.3.3.16, 2.3.3.1 | CP102277_1_1362 | -
rxn00973_c0: citrate hydroxymutase | Citrate <-> Isocitrate | cytosol | 4.2.1.3 | CP102277_1_3077 or CP102277_1_834 | -
rxn00198_c0: Isocitrate:NADP+ oxidoreductase (decarboxylating) | NADP + Isocitrate -> CO2 + NADPH + 2-Oxoglutarate | cytosol | 1.1.1.42 | CP102277_1_1364 | -
rxn01387_c0: Isocitrate:NADP+ oxidoreductase (decarboxylating) | NADP + Isocitrate <-> H+ + NADPH + Oxalosuccinate | cytosol | 1.1.1.42 | CP102277_1_1364 | -
rxn00199_c0: oxalosuccinate carboxy-lyase (2-oxoglutarate-forming) | H+ + Oxalosuccinate -> CO2 + 2-Oxoglutarate | cytosol | 1.1.1.42 | CP102277_1_1364 | -
rxn15278_c0: Isocitrate:NADP+ oxidoreductase | NADP + D-threo-Isocitric acid <-> H+ + NADPH + Oxalosuccinate | cytosol | 1.1.1.42 | CP102277_1_1364 | -
rxn15279_c0: Isocitrate:NADP+ oxidoreductase | NADP + D-erythro-Isocitric acid <-> H+ + NADPH + Oxalosuccinate | cytosol | 1.1.1.42 | CP102277_1_1364 | -
rxn01388_c0: isocitrate hydro-lyase (cis-aconitate-forming) | Isocitrate <-> H2O + cis-Aconitate | cytosol | 4.2.1.3 | CP102277_1_3077 or CP102277_1_834 | -
rxn00974_c0: citrate hydro-lyase (cis-aconitate-forming) | Citrate <-> H2O + cis-Aconitate | cytosol | 4.2.1.3 | CP102277_1_3077 or CP102277_1_834 | -
rxn15280_c0: isocitrate hydro-lyase (cis-aconitate-forming) | D-threo-Isocitric acid <-> H2O + cis-Aconitate | cytosol | 4.2.1.3 | CP102277_1_3077 or CP102277_1_834 | -
rxn15281_c0: isocitrate hydro-lyase (cis-aconitate-forming) | D-erythro-Isocitric acid <-> H2O + cis-Aconitate | cytosol | 4.2.1.3 | CP102277_1_3077 or CP102277_1_834 | -
rxn15171_c0: citrate hydroxymutase | Citrate <-> D-threo-Isocitric acid | cytosol | 4.2.1.3 | CP102277_1_3077 or CP102277_1_834 | -
rxn15022_c0: Isocitrate:NADP+ oxidoreductase (decarboxylating) | NADP + D-threo-Isocitric acid -> CO2 + NADPH + 2-Oxoglutarate | cytosol | 1.1.1.42 | CP102277_1_1364 | -
rxn15172_c0: citrate hydroxymutase | Citrate <-> D-erythro-Isocitric acid | cytosol | 4.2.1.3 | CP102277_1_3077 or CP102277_1_834 | -
rxn15023_c0: Isocitrate:NADP+ oxidoreductase (decarboxylating) | NADP + D-erythro-Isocitric acid -> CO2 + NADPH + 2-Oxoglutarate | cytosol | 1.1.1.42 | CP102277_1_1364 | -
rxn00799_c0: (S)-malate hydro-lyase (fumarate-forming) | L-Malate <-> H2O + Fumarate | cytosol | 4.2.1.2 | CP102277_1_1824 | -
rxn08527_c0: fumarate reductase | Fumarate + Menaquinol 8 -> Succinate + Menaquinone 8 | cytosol | 1.3.5.1 | - | -
rxn00285_c0: Succinate:CoA ligase (ADP-forming) | ATP + CoA + Succinate <-> Phosphate + ADP + Succinyl-CoA | cytosol | 6.2.1.5 | - | -
rxn09272_c0: fumarate reductase complex (i.e. FRD, involved in anaerobic respiration, repressed in aerobic respiration) | Succinate + Ubiquinone-8 -> Fumarate + Ubiquinol-8 | cytosol | 1.3.5.1 | - | -
rxn08528_c0: fumarate reductase | Fumarate + 2-Demethylmenaquinol 8 -> Succinate + 2-Demethylmenaquinone 8 | cytosol | 1.3.5.1 | - | -
rxn09417_c0: Succinic dehydrogenase | Succinate + Ubiquinone-6 -> Fumarate + Ubiquinol-6 | cytosol | 1.3.5.1 | - | -
rxn10619_c0: fumarate reductase | Fumarate + Menaquinol6 -> Succinate + Menaquinone6 | cytosol | 1.3.5.1 | - | -
rxn13706_c0: succinate dehydrogenase (menaquinol 7:0 proton) | Fumarate [cytosol] + mql7 [extracellular space] <-> Succinate [cytosol] + Menaquinone 7 [extracellular space] | several | 1.3.5.1 | - | -
rxn13707_c0: succinate dehydrogenase (methylmenaquinol 7: 0proton) | Fumarate [cytosol] + methymenaquinol 7 [extracellular space] -> Succinate [cytosol] + methylmenaquinone 7 [extracellular space] | several | 1.3.5.1 | - | -
rxn01355_c0: Propanoyl-CoA:carbon-dioxide ligase (ADP-forming) | ATP + H2CO3 + Propionyl-CoA -> Phosphate + H+ + ADP + D-methylmalonyl-CoA | cytosol | 6.4.1.3 | CP102277_1_1226 | -
rxn01731_c0: Itaconate:CoA ligase (ADP-forming) | H+ + ATP + CoA + Itaconate <-> Phosphate + ADP + Itaconyl-CoA | cytosol | 6.2.1.5 | - | -
rxn14157_c0: butanoyl-CoA:carbon-dioxide ligase (ADP-forming) | 4 H+ + ATP + H2CO3 + Butyryl-CoA -> Phosphate + ADP + Ethylmalonyl-CoA | cytosol | 6.4.1.3 | CP102277_1_1226 | -

Genes: CP102277_1_2050, CP102277_1_1364, CP102277_1_1362, CP102277_1_1824, CP102277_1_3077, CP102277_1_834, CP102277_1_1226